Organism: Homo sapiens
Category: Metabolite Pathway / Metabolic

Description
A triglyceride (TG, triacylglycerol, TAG, or triacylglyceride) is an ester derived from glycerol and three fatty acids. Triglycerides are the main constituents of body fat in humans and other animals, as well as vegetable fat. They are also present in the blood to enable the bidirectional transference of adipose fat and blood glucose from the liver, and are a major component of human skin oils. (Wikipedia) De novo biosynthesis of triglycerides is also known as the phosphatidic acid pathway, and it is mainly associated with the liver and adipose tissue. All membrane-localized enzymes are coloured dark green in the image. First, dihydroxyacetone phosphate (or glycerone phosphate) from glycolysis is used by the cytosolic enzyme glycerol-3-phosphate dehydrogenase [NAD(+)] to synthesize sn-glycerol 3-phosphate. Second, the mitochondrial outer membrane enzyme glycerol-3-phosphate acyltransferase esterifies an acyl-group to the sn-1 position of sn-glycerol 3-phosphate to form 1-acyl-sn-glycerol 3-phosphate (lysophosphatidic acid or LPA). The next three steps are localized to the endoplasmic reticulum membrane. The enzyme 1-acyl-sn-glycerol-3-phosphate acyltransferase converts LPA into phosphatidic acid (1,2-diacyl-sn-glycerol 3-phosphate) by esterifying an acyl-group to the sn-2 position of the glycerol backbone. Next, magnesium-dependent phosphatidate phosphatase catalyzes the conversion of phosphatidic acid into diacylglycerol. Last, the enzyme diacylglycerol O-acyltransferase synthesizes triacylglycerol from diacylglycerol and a fatty acyl-CoA.

Reactions and transport
1. NADH + Dihydroxyacetone phosphate + Hydrogen Ion => NAD + Glycerol 3-phosphate; enzyme: Glycerol-3-phosphate dehydrogenase [NAD(+)], cytoplasmic (GPD1)
2. Heneicosanoyl-CoA + Glycerol 3-phosphate => Coenzyme A + LPA(21:0/0:0); enzyme: Glycerol-3-phosphate acyltransferase 1, mitochondrial (GPAM)
3. LPA(21:0/0:0) + Palmityl-CoA => Coenzyme A + PA(21:0/16:0); enzyme: 1-acyl-sn-glycerol-3-phosphate acyltransferase alpha (AGPAT1)
4. Water + PA(21:0/16:0) => DG(21:0/16:0/0:0) + Phosphate; enzyme: Phosphatidate phosphatase LPIN1 (LPIN1)
5. DG(21:0/16:0/0:0) + Heptadecanoyl-CoA => TG(21:0/16:0/17:0) + Coenzyme A; enzyme: Diacylglycerol O-acyltransferase 1 (DGAT1)

Linked pathways
Glycolysis via Dihydroxyacetone phosphate

Proteins
Glycerol-3-phosphate acyltransferase 1, mitochondrial (GPAM, Q9HCL2); Glycerol-3-phosphate dehydrogenase [NAD(+)], cytoplasmic (GPD1, P21695); 1-acyl-sn-glycerol-3-phosphate acyltransferase alpha (AGPAT1, Q99943); Diacylglycerol O-acyltransferase 1 (DGAT1, O75907); Phosphatidate phosphatase LPIN1 (LPIN1, Q14693)

Metabolites
Coenzyme A; DG(21:0/16:0/0:0); Dihydroxyacetone phosphate; Glycerol 3-phosphate; Heneicosanoyl-CoA; Heptadecanoyl-CoA; Hydrogen Ion; LPA(21:0/0:0); NAD; NADH; PA(21:0/16:0); Palmityl-CoA; Phosphate; TG(21:0/16:0/17:0); Water

References
PMID 18238778, PMID 21873652, PMID 16214399, PMID 8944226, PMID 24549054, PMID 7772607, PMID 14702039, PMID 17974005

Pathway: De Novo Triacylglycerol Biosynthesis TG(21:0/16:0/17:0) (SMP0026349, PW027224)